One subsystem of bin_026 (David-Lee86/min-com-choc), a genome-scale metabolic model of an organism or community that the file does not name: 4 reactions and 3 genes.

1. 2-deoxyglucose-6-phosphatase
   H2O + 2-deoxy-D-glucose 6-phosphate => 2-deoxy-D-glucose + phosphate  (cytosol)
   Genes: (bin_026_contig297_22862_23536_-) or (bin_026_contig71_3082_3402_-) or (bin_026_contig261_3_695_+)

2. RXN-18514
   2-deoxy-D-glucose + dioxygen => 2-deoxy-D-glucono-1,5-lactone + hydrogen peroxide  (cytosol)

3. RXN-18513
   2-deoxy-D-glucono-1,5-lactone + H2O => 2-deoxy-D-gluconate + H+  (cytosol)

4. 2-deoxy-D-gluconate 3-dehydrogenase
   2-deoxy-D-gluconate + NAD+ => 3-dehydro-2-deoxy-D-gluconate + NADH + H+  (cytosol)

Genes: bin_026_contig297_22862_23536_-, bin_026_contig71_3082_3402_-, bin_026_contig261_3_695_+

Subsystem: 2-deoxy-D-glucose 6-phosphate degradation